Pathway: Base excision repair - Rhizobium rhizogenes K599
KEGG pathway aro03410
Organism: Rhizobium rhizogenes K599 (Prokaryotes > Bacteria > Alphaproteobacteria > Rhizobium)
Genes are placed on KEGG's reference pathway by orthology. The organism may not use every step.
Class: Genetic Information Processing > Replication and repair

Genes:
nth (B0909_15505): endonuclease III [K10773; EC 3.2.2.-, 4.2.99.18]
B0909_00675: uracil-DNA glycosylase [K03648; EC 3.2.2.27]
mutY (B0909_09480): A/G-specific adenine glycosylase [K03575; EC 3.2.2.31]
B0909_22100: DNA-3-methyladenine glycosylase [K03652; EC 3.2.2.21]
B0909_11860: bifunctional DNA-formamidopyrimidine glycosylase/DNA-(apurinic or apyrimidinic site) lyase [K10563; EC 3.2.2.23, 4.2.99.18]
B0909_20710: DNA-3-methyladenine glycosylase 2 family protein [K01247; EC 3.2.2.21]
B0909_10155: DNA-3-methyladenine glycosylase I [K01246; EC 3.2.2.20]
B0909_02190: DUF4130 domain-containing protein [K21929; EC 3.2.2.27]
B0909_08455: uracil-DNA glycosylase [K21929; EC 3.2.2.27]
xth (B0909_04460): exodeoxyribonuclease III [K01142; EC 3.1.11.2]
B0909_25845: exodeoxyribonuclease III [K01142; EC 3.1.11.2]
B0909_12945: DNA polymerase I [K02335; EC 2.7.7.7]
recJ (B0909_05065): single-stranded-DNA-specific exonuclease RecJ [K07462; EC 3.1.-.-]
ligA (B0909_02660): NAD-dependent DNA ligase LigA [K01972; EC 6.5.1.2]
